76859.52 (emmamglass/Bacterial_Pathogens_GENRE_Database): Carotenoid biosynthesis
Organism: Fusobacterium animalis
3 reactions and 3 genes.
The model file names no subsystems; reactions are grouped by the subsystem or pathway that their identifiers have in BiGG, VMH, KEGG or MetaCyc, so a group may be only a fragment of its pathway.
Identifiers like ava:Ava_4521 are KEGG genes, often of other species, which seem to stand in for this genome's matching genes.

1. Lycopene Beta-Cyclase (rxn26505_c), EC 5.5.1.19
   Lycopene -> gamma-Carotene  (cytosol)
   Genes: ava:Ava_4521

2. Zeaxanthin Glucosyltransferase (rxn37127_c), EC 2.4.1.276
   Zeaxanthin + 2 UDP-glucose <-> Zeaxanthin diglucoside + 2 UDP  (cytosol)
   Genes: jda:BW727_101970

3. 4,4'-diaponeurosporenoate glucosyltransferase (rxn07470_c), EC 2.4.1.-
   4,4'-Diaponeurosporenic acid -> Glycosyl-4,4'-diaponeurosporenoate  (cytosol)
   Genes: psyh:D0S48_20360